A KEGG organism pathway
Organism: Halomonas sp. RT37
Projected from a reference pathway through KEGG orthologs, so not all of it need apply to this organism.
Only part of this genome's gene assignments is listed here.

Reactions:
* L-Glutamate => L-Glutamyl 5-phosphate. ATP + L-Glutamate <=> ADP + L-Glutamyl 5-phosphate (R00239, EC 2.7.2.11). Catalysed by glutamate 5-kinase: proB (NFG58_18510).

This pathway is Carbapenem biosynthesis - Halomonas sp. RT37.
KEGG pathway hart00332
Class: Metabolism > Biosynthesis of other secondary metabolites

Carbapenems are broad-spectrum beta-lactam antibiotics, which are often considered as the antibiotics of last resort. A naturally occurring carbapenem, thienamycin, was first discovered in Streptomyces cattleya. This diagram shows how a simple carbapenem, carbapenem-3-carboxylate, is synthesized from malonyl-CoA and pyrroline-5-carboxylate. For structurally complex carbapenems, such as thienamycin, olivanic acid, epi-thienamycin and carbapenems of the OA-6129 group, uncertainty remains about the mechanism and timing for the inversion of the C-5 carbapenam bridgehead, the desaturation of the C-2/C-3 bond and the attachment of the C-2 and C-6 side chains.
